# Lipopolysaccharide biosynthesis - Bartonella sp. JB15
KEGG pathway bart00540
Organism: Bartonella sp. JB15 (Prokaryotes > Bacteria > Alphaproteobacteria > Bartonella)
The steps and any description are KEGG's general ones. This genome's genes are matched to them by orthology.
Class: Metabolism > Glycan biosynthesis and metabolism

[KDO2-lipid A biosynthesis, Raetz pathway, LpxL-LpxM type (module M00060, partly present)]
1) UDP-N-acetyl-alpha-D-glucosamine => UDP-3-O-(3-hydroxytetradecanoyl)-N-acetylglucosamine. (3R)-3-Hydroxytetradecanoyl-[acyl-carrier protein] + UDP-N-acetyl-alpha-D-glucosamine <=> Acyl-carrier protein + UDP-3-O-(3-hydroxytetradecanoyl)-N-acetylglucosamine (R04567, EC 2.3.1.129). Catalysed by UDP-N-acetylglucosamine acyltransferase: BJB15x_007280.
2) UDP-3-O-(3-hydroxytetradecanoyl)-N-acetylglucosamine => UDP-3-O-(3-hydroxytetradecanoyl)-D-glucosamine. UDP-3-O-(3-hydroxytetradecanoyl)-N-acetylglucosamine + H2O <=> UDP-3-O-(3-hydroxytetradecanoyl)-D-glucosamine + Acetate (R04587, EC 3.5.1.108). Catalysed by UDP-3-O-[3-hydroxymyristoyl] N-acetylglucosamine deacetylase: BJB15x_008520.
3) UDP-3-O-(3-hydroxytetradecanoyl)-D-glucosamine => UDP-2,3-bis(3-hydroxytetradecanoyl)glucosamine. UDP-3-O-(3-hydroxytetradecanoyl)-D-glucosamine + (3R)-3-Hydroxytetradecanoyl-[acyl-carrier protein] <=> UDP-2,3-bis(3-hydroxytetradecanoyl)glucosamine + Acyl-carrier protein (R04550, EC 2.3.1.191). Catalysed by UDP-3-O-[3-hydroxymyristoyl] glucosamine N-acyltransferase: BJB15x_007300.
4) UDP-2,3-bis(3-hydroxytetradecanoyl)glucosamine => Lipid X. UDP-2,3-bis(3-hydroxytetradecanoyl)glucosamine + H2O <=> UMP + Lipid X (R04549, EC 3.6.1.54). Catalysed by UDP-2,3-diacylglucosamine hydrolase: BJB15x_007270.
5) UDP-2,3-bis(3-hydroxytetradecanoyl)glucosamine + Lipid X => Lipid A disaccharide. UDP-2,3-bis(3-hydroxytetradecanoyl)glucosamine + Lipid X <=> UDP + Lipid A disaccharide (R04606, EC 2.4.1.182). Catalysed by lipid-A-disaccharide synthase: BJB15x_007260.
6) Lipid A disaccharide => 2,3,2'3'-Tetrakis(3-hydroxytetradecanoyl)-D-glucosaminyl-1,6-beta-D-glucosamine 1,4'-bisphosphate. ATP + Lipid A disaccharide <=> ADP + 2,3,2'3'-Tetrakis(3-hydroxytetradecanoyl)-D-glucosaminyl-1,6-beta-D-glucosamine 1,4'-bisphosphate (R04657, EC 2.7.1.130). Catalysed by tetraacyldisaccharide 4'-kinase: BJB15x_000830.
7) 2,3,2'3'-Tetrakis(3-hydroxytetradecanoyl)-D-glucosaminyl-1,6-beta-D-glucosamine 1,4'-bisphosphate => 3-Deoxy-D-manno-octulosonyl-lipid IV(A). 2,3,2'3'-Tetrakis(3-hydroxytetradecanoyl)-D-glucosaminyl-1,6-beta-D-glucosamine 1,4'-bisphosphate + CMP-3-deoxy-D-manno-octulosonate <=> 3-Deoxy-D-manno-octulosonyl-lipid IV(A) + CMP (R04658, EC 2.4.99.12). Catalysed by 3-deoxy-D-manno-octulosonic-acid transferase: BJB15x_000820.
8) 3-Deoxy-D-manno-octulosonyl-lipid IV(A) => KDO2-lipid IVA. 3-Deoxy-D-manno-octulosonyl-lipid IV(A) + CMP-3-deoxy-D-manno-octulosonate <=> KDO2-lipid IVA + CMP (R05074, EC 2.4.99.13). Catalysed by 3-deoxy-D-manno-octulosonic-acid transferase: BJB15x_000820.
9) KDO2-lipid IVA => Lauroyl-KDO2-lipid IV(A). Reaction R05146. No gene is listed for this step.
10) Lauroyl-KDO2-lipid IV(A) => KDO2-lipid A. Reaction R05075. No gene is listed for this step.

[Further reactions]
- 3-Deoxy-D-manno-octulosonyl-lipid IV(A) + CMP-3-deoxy-D-manno-octulosonate <=> Di[3-deoxy-D-manno-octulosonyl]-lipid IV(A) + CMP (R06285, EC 2.4.99.13). Catalysed by 3-deoxy-D-manno-octulosonic-acid transferase: BJB15x_000820.

[Other genes on the map]
- BJB15x_006940: lipid
